One subsystem of panAcinetobacter (opencobra/cobratoolbox), a genome-scale metabolic model of an organism or community that the file does not name: 6 reactions and 4 genes.

1. Dimethylallyltranstransferase, EC 2.5.1.1
   Dimethylallyl diphosphate + Isopentenyl diphosphate => Geranyl diphosphate + Diphosphate  (cytosol)
   Genes: (g.1744.peg.2008 or g.1744.peg.2900) and g.1744.peg.2900 and g.1744.peg.2900 and unknown gene

2. Geranyltranstransferase, EC 2.5.1.10
   Geranyl diphosphate + Isopentenyl diphosphate => Farnesyl diphosphate + Diphosphate  (cytosol)
   Genes: ((g.1744.peg.2900 or g.1744.peg.2008) and g.1744.peg.2900 and g.1744.peg.2900 and unknown gene) or (g.1744.peg.2008 or g.1744.peg.2900)

3. Farnesyltranstransferase, EC 2.5.1.29
   Farnesyl diphosphate + Isopentenyl diphosphate => 2-trans,6-trans,10-trans-geranylgeranyl diphosphate(3-) + Diphosphate  (cytosol)
   Genes: g.1744.peg.2900

4. Farnesyltranstransferase (Trans, Trans, Cis-Geranylgeranyl Diphosphate-Generating), EC 2.5.1.-
   Farnesyl diphosphate + Isopentenyl diphosphate => Diphosphate + trans,trans,cis-Geranylgeranyl diphosphate  (cytosol)
   Genes: g.1744.peg.1296

5. Octaprenyl pyrophosphate synthase, EC 2.5.1.90
   Farnesyl diphosphate + 5 Isopentenyl diphosphate => all-trans-Octaprenyl diphosphate + 5 Diphosphate  (cytosol)

6. (S)-2,3-epoxysqualene synthase
   lanosterol => (S)-2,3-epoxysqualene  (cytosol)
   Genes: g.1744.peg.1317

Subsystem: Cholesterol metabolism